One subsystem of AGORA2 Escherichia coli KTE24, a genome-scale metabolic model of Escherichia coli KTE24, version 2.01: 19 reactions and 38 genes.

- UDP-glucosamine <=> UDP-galactosamine in the cytosol. UDPglucosamine 4-epimerase, encoded by WP_016234561.1 or WEG_RS13280.
- ATP + D-Glucosamine => ADP + D-Glucosamine 6-phosphate + H+ in the cytosol. Hexokinase (D-Glucosamine:ATP) (EC 2.7.1.1, 2.7.1.8), encoded by WEG_RS08980 or WP_001208157.1.
- D-Glucosamine 6-phosphate + H2O => D-Fructose 6-phosphate + Ammonium in the cytosol. Glucosamine-6-Phosphate Deaminase (EC 3.5.99.6), encoded by WP_001237072.1 or WEG_RS12895.
- D-Fructose 6-phosphate + L-glutamine => D-Glucosamine 6-phosphate + L-glutamate in the cytosol. Glutamine-Fructose-6-Phosphate Transaminase (EC 2.6.1.16), encoded by 1169343.3.4667.peg.
- N-acetyl-D-glucosamine 6-phosphate(2-) <=> N-Acetyl-D-glucosamine 1-phosphate in the cytosol. Phosphoacetylglucosamine Mutase (EC 5.4.2.3), encoded by WP_016234964.1 or WP_000816471.1 or WEG_RS23660.
- N-Acetyl-D-glucosamine 1-phosphate + H+ + UTP => Diphosphate + UDP-N-acetyl-alpha-D-glucosamine(2-) in the cytosol. UDP-N-Acetylglucosamine Diphosphorylase (EC 2.7.7.23), encoded by 1169343.3.4668_5_4.peg.
- UDP-N-acetyl-alpha-D-glucosamine(2-) <=> UDP-N-acetyl-D-mannosamine in the cytosol. UDP-N-acetylglucosamine 2-epimerase (EC 5.1.3.14), encoded by WEG_RS00395 or WP_000866674.1 or WEG_RS04870 or WP_032142862.1 or WP_000735124.1 or WEG_RS14725.
- H2O + 2 NAD+ + UDP-N-acetyl-D-mannosamine => 3 H+ + 2 NADH + UDP-N-acetyl-D-mannosaminouronate in the cytosol. UDP-N-acetyl-D-mannosamine oxidoreductase (EC 1.1.1.336), encoded by WP_000006610.1 or WEG_RS00390.
- H2O + UDP-N-acetyl-alpha-D-glucosamine(2-) <=> N-acetyl-D-mannosamine + H+ + UDP in the cytosol. UDP-N-acetyl-D-glucosamine 2-epimerase (Hydrolysis) (EC 3.2.1.183, 5.1.3.14, 5.1.3.7), encoded by WP_032142862.1 or WP_000735124.1 or WEG_RS14725 or WP_000866674.1 or WEG_RS04870 or WEG_RS00395.
- N-acetyl-D-mannosamine + H2O + Phosphoenolpyruvate => N-acetylneuraminate + phosphate in the cytosol. N-acetylneuraminate synthase (EC 2.5.1.56, 4.1.3.19), encoded by WP_000066002.1 or WEG_RS04860.
- N-acetylneuraminate => N-acetyl-D-mannosamine + Pyruvate in the cytosol. N-Acetylneuraminate lyase (EC 4.1.3.3), encoded by (WP_000224706.1 or WEG_RS03520) or (WP_000224706.1 or WEG_RS03520).
- N-acetyl-D-mannosamine + ATP => N-acetyl-D-mannosamine 6-phosphate(2-) + ADP + H+ in the cytosol. N-Acetyl-D-Mannosamine Kinase (EC 2.7.1.60), encoded by WP_000208999.1 or WEG_RS03535.
- N-acetyl-D-mannosamine 6-phosphate(2-) <=> N-acetyl-D-glucosamine 6-phosphate(2-) in the cytosol. N-acetylmannosamine 6-phosphate epimerase (EC 5.1.3.9), encoded by WP_016234942.1 or WEG_RS24185 or WP_000859648.1 or WEG_RS03530.
- N-acetyl-D-glucosamine 6-phosphate(2-) + H2O => Acetate + D-Glucosamine 6-phosphate in the cytosol. N-Acetylglucosamine-6-Phosphate Deacetylase (EC 3.5.1.25), encoded by WP_000271154.1 or WP_001361208.1 or WEG_RS12890.
- N-acetyl-D-mannosamine + phosphate <=> N-acetyl-D-mannosamine 6-phosphate(2-) + H2O in the cytosol. N-Acetyl-D-mannosamine 6-phosphate hydrolase, encoded by WP_001298457.1.
- N-acetylneuraminate + CTP => CMP-N-acetyl-beta-neuraminate(2-) + Diphosphate in the cytosol. CMP Sialic Acid Synthase (EC 2.7.7.43), encoded by WEG_RS04865.
- UDP-N-acetyl-alpha-D-glucosamine(2-) <=> UDP-N-acetyl-D-galactosamine(2-) in the cytosol. UDP-N-Acetylglucosamine 4-Epimerase (EC 5.1.3.7), encoded by WEG_RS13280 or (WP_016234561.1 or WEG_RS13280).
- (R)-3-Hydroxytetradecanoyl-[acyl-carrier protein] + UDP-N-acetyl-alpha-D-glucosamine(2-) <=> acyl carrier protein + UDP-3-O-(3-hydroxytetradecanoyl)-N-acetylglucosamine in the cytosol. UDP-N-acetylglucosamine acyltransferase (EC 2.3.1.129), encoded by WP_000565966.1 or WEG_RS22660.
- Phosphoenolpyruvate + UDP-N-acetyl-alpha-D-glucosamine(2-) <=> phosphate + UDP-N-acetyl-3-O-(1-carboxyvinyl)-D-glucosamine in the cytosol. UDP-N-acetylglucosamine 1-carboxyvinyltransferase (EC 2.5.1.7), encoded by WP_000357259.1 or WEG_RS03665.

Subsystem: Aminosugar metabolism